A KEGG organism pathway
Organism: Agrobacterium sp. CGMCC 11546 (Prokaryotes > Bacteria > Alphaproteobacteria > Agrobacterium)
Projected from a reference pathway through KEGG orthologs, so not all of it need apply to this organism.
Only part of this genome's gene assignments is listed here.

## Reaction sequence 1 (genes listed for only part of it)
Step 1: Acetyl-CoA + Oxaloacetate <=> Citrate. Citrate + CoA <=> Acetyl-CoA + H2O + Oxaloacetate (R00351, EC 2.3.3.1). Catalysed by citrate synthase: gltA (GSF67_05650).
Step 2: Citrate <=> cis-Aconitate. Citrate <=> cis-Aconitate + H2O (R01325, EC 4.2.1.3). Catalysed by aconitate hydratase 2 / 2-methylisocitrate dehydratase: GSF67_15925; aconitate hydratase A / 2-methylisocitrate dehydratase: acnA (GSF67_13050).
Step 3: cis-Aconitate <=> Isocitrate. Isocitrate <=> cis-Aconitate + H2O (R01900, EC 4.2.1.3). Catalysed by aconitate hydratase 2 / 2-methylisocitrate dehydratase: GSF67_15925; aconitate hydratase A / 2-methylisocitrate dehydratase: acnA.
Step 4: Isocitrate => Glyoxylate. Isocitrate <=> Succinate + Glyoxylate (R00479, EC 4.1.3.1). Catalysed by isocitrate/methylisocitrate lyase: aceA (GSF67_01660).
Step 5: Acetyl-CoA + Glyoxylate => (S)-Malate. Reaction R00472 or R00473 then R10612.
Step 6: (S)-Malate <=> Oxaloacetate. (S)-Malate + NAD+ <=> Oxaloacetate + NADH + H+ (R00342, EC 1.1.1.37). Catalysed by malate dehydrogenase: mdh (GSF67_12825).

## Reaction sequence 2
Step 1: Propanoyl-CoA => (S)-Methylmalonyl-CoA. ATP + Propanoyl-CoA + HCO3- <=> ADP + Orthophosphate + (S)-Methylmalonyl-CoA (R01859, EC 6.4.1.3). Catalysed by propionyl-CoA carboxylase alpha subunit: GSF67_21220; acetyl-CoA/propionyl-CoA/long-chain acyl-CoA carboxylase, biotin carboxylase, biotin carboxyl carrier protein: GSF67_19725.
Step 2: (S)-Methylmalonyl-CoA => (R)-Methylmalonyl-CoA. (R)-Methylmalonyl-CoA <=> (S)-Methylmalonyl-CoA (R02765, EC 5.1.99.1). Catalysed by methylmalonyl-CoA/ethylmalonyl-CoA epimerase: mce (GSF67_21230).
Step 3: (R)-Methylmalonyl-CoA <=> Succinyl-CoA (R00833, EC 5.4.99.2). Catalysed by methylmalonyl-CoA mutase: scpA (GSF67_21225).

## Further reactions
* Acetyl-CoA => Acetoacetyl-CoA. 2 Acetyl-CoA <=> CoA + Acetoacetyl-CoA (R00238, EC 2.3.1.9). Catalysed by acetyl-CoA C-acetyltransferase: GSF67_00830.
* (2S)-Ethylmalonyl-CoA <=> (2R)-Ethylmalonyl-CoA (R09979, EC 5.1.99.1). Catalysed by methylmalonyl-CoA/ethylmalonyl-CoA epimerase: mce.
* Glycolate + Oxygen <=> Glyoxylate + Hydrogen peroxide (R00475, EC 1.1.3.15). Catalysed by glycolate dehydrogenase FAD-binding subunit: glcE (GSF67_01955); glycolate dehydrogenase iron-sulfur subunit: glcF (GSF67_01960).
* Hydrogen peroxide => Oxygen. 2 Hydrogen peroxide <=> Oxygen + 2 H2O (R00009, EC 1.11.1.6). Catalysed by catalase: GSF67_24560.
* Glycine => Ammonia. Glycine + Tetrahydrofolate + NAD+ <=> 5,10-Methylenetetrahydrofolate + Ammonia + CO2 + NADH + H+ (R01221, EC 1.4.1.27). Catalysed by glycine cleavage system P protein (glycine dehydrogenase): gcvP (GSF67_05995); glycine cleavage system T protein (aminomethyltransferase): gcvT (GSF67_06005); glycine cleavage system H protein: gcvH (GSF67_06000).
* Formate <=> CO2. Formate + NAD+ <=> H+ + CO2 + NADH (R00519, EC 1.17.1.9). Catalysed by formate dehydrogenase iron-sulfur subunit: GSF67_16060.
* Glycolate => Glyoxylate. Glycolate + Acceptor <=> Glyoxylate + Reduced acceptor (R00476, EC 1.1.99.14). Catalysed by glycolate dehydrogenase FAD-binding subunit: glcE; glycolate dehydrogenase iron-sulfur subunit: glcF.
* L-Glutamate => L-Glutamine. ATP + L-Glutamate + Ammonia <=> ADP + Orthophosphate + L-Glutamine (R00253, EC 6.3.1.2). Catalysed by glutamine synthetase: GSF67_11665.
* Acetate => Acetyl-CoA. ATP + Acetate + CoA <=> AMP + Diphosphate + Acetyl-CoA (R00235, EC 6.2.1.1). Catalysed by acetyl-CoA synthetase: acs (GSF67_13355).
* N-Formylderivatives => Formate. N-Formyl-L-glutamate + H2O <=> Formate + L-Glutamate (R00525, EC 3.5.1.68). Catalysed by N-formylglutamate deformylase: hutG (GSF67_19630).
* N-Formylderivatives => Formate. 10-Formyltetrahydrofolate + H2O <=> Formate + Tetrahydrofolate (R00944, EC 3.5.1.10). Catalysed by formyltetrahydrofolate deformylase: purU (GSF67_11915), purU (GSF67_17745), purU (GSF67_18155).

Name of this pathway: Glyoxylate and dicarboxylate metabolism - Agrobacterium sp. CGMCC 11546
KEGG pathway agrc00630
Class: Metabolism > Carbohydrate metabolism

## Modules complete in this genome
* Glyoxylate cycle (M00012)
